One subsystem of Path2Models BMID000000141871, a genome-scale metabolic model of Xenorhabdus bovienii (strain SS-2004): 2 reactions and 3 genes.
The model assigns no subsystems; reactions are grouped by the KEGG pathway of their KEGG reaction, so a group may be only a fragment of its pathway. Arrows are two-way because the pipeline did not curate directions.

1. FMNH2:NAD+ oxidoreductase, EC 1.5.1.-, 1.5.1.29, 1.5.1.39, 1.5.1.41, 1.5.1.42
   2 H(+) + NADH(2-) + flavin mononucleotide <-> FMNH2 + NAD(+)  (intracellular)
   Genes: XBJ1_0515

2. FMNH2:NADP+ oxidoreductase, EC 1.5.1.-, 1.5.1.29, 1.5.1.38, 1.5.1.39
   2 H(+) + flavin mononucleotide + NADPH <-> FMNH2 + NADP(+)  (intracellular)
   Genes: XBJ1_0515 or MetaCyc_GHLH_511_MONOMER or MetaCyc_GHLH_2431_MONOMER

Subsystem: Butirosin and neomycin biosynthesis